Cardiolipin Biosynthesis CL(14:1(11Z)/14:1(11Z)/15:0/27:0) (SMP0008508, PW009366)

Organism: Saccharomyces cerevisiae
Category: Metabolite Pathway / Metabolic

Reactions and transport:
1. Hydrogen Ion + Glycerone phosphate + NADPH => NADP + Glycerol 3-phosphate
2. (2E)-Hexadecenoyl-CoA + Glycerol 3-phosphate => Coenzyme A + 1-palmitoylglycerol 3-phosphate; enzyme: Glycerol-3-phosphate O-acyltransferase (GPT2, SCT1)
3. Palmityl-CoA + 1-palmitoylglycerol 3-phosphate => Coenzyme A + PA(14:1(11Z)/14:1(11Z)); enzyme: oleoyl-CoA: lysophosphatidate acyltransferase (LOA1, ALE1, TGL4, SLC1, TGL5)
4. Transport: PA(14:1(11Z)/14:1(11Z)) [Mitochondrial Outer Membrane] => PA(14:1(11Z)/14:1(11Z)) [Inner Membrane]; transporter: Ups1/Mdm35p heterodimer (UPS1, MDM35)
5. Transport: PA(14:1(11Z)/14:1(11Z)) [Endoplasmic Reticulum] => PA(14:1(11Z)/14:1(11Z)) [Mitochondrial Outer Membrane]; transporter: ERMES COMPLEX (MMM1, MDM12, MDM10, MDM34)
6. Cytidine triphosphate + PA(14:1(11Z)/14:1(11Z)) + Hydrogen Ion => Pyrophosphate + CDP-DG(14:1(11Z)/14:1(11Z)); enzyme: Phosphatidate cytidylyltransferase (CDS1, TAM41); EC 2.7.7.41
7. CDP-DG(14:1(11Z)/14:1(11Z)) + Glycerol 3-phosphate => Cytidine monophosphate + PGP(16:0/16:0) + Hydrogen Ion; enzyme: CDP-diacylglycerol--glycerol-3-phosphate 3-phosphatidyltransferase (PGS1); EC 2.7.8.5
8. Water + PGP(16:0/16:0) => PG(16:0/16:0) + Phosphate; enzyme: Phosphatidylglycerophosphatase GEP4, mitochondrial (GEP4); EC 3.1.3.27
9. CDP-DG(15:0/27:0) + PG(16:0/16:0) => Cytidine monophosphate + Hydrogen Ion + CL(14:1(11Z)/14:1(11Z)/15:0/27:0); enzyme: Cardiolipin synthase (CMP-forming) (CRD1); EC 2.7.8.41
10. CL(14:1(11Z)/14:1(11Z)/15:0/27:0) => CL(14:1(11Z)/14:1(11Z)/15:0/27:0) (the change is not specified)
11. CL(14:1(11Z)/14:1(11Z)/15:0/27:0) => 1-MLCL(0:0/16:0/16:0/16:0); enzyme: lipase Cldp1 (CENPK1137D_3078)
12. 1-MLCL(0:0/16:0/16:0/16:0) => 2-MLCL(16:0/16:0/16:0/0:0)
13. 2-MLCL(16:0/16:0/16:0/0:0) => 2-MLCL(16:0/16:0/16:0/0:0) (the change is not specified)
14. 2-MLCL(16:0/16:0/16:0/0:0) => CL(14:1(11Z)/14:1(11Z)/15:0/27:0); enzyme: transacylase Taz1p (CENPK1137D_1833)

Proteins:
Glycerol-3-phosphate O-acyltransferase 2 (GPT2, P36148); Glycerol-3-phosphate O-acyltransferase 1 (SCT1, P32784); acyl-CoA:lyso-phospholipid acyltransferase (ALE1, Q08548); Probable 1-acyl-sn-glycerol-3-phosphate acyltransferase (SLC1, P33333); Lipase 4 (TGL4, P36165); Lysophosphatidic acid:oleoyl-CoA acyltransferase 1 (LOA1, Q06508); Lipase 5 (TGL5, Q12043); CDP-diacylglycerol--glycerol-3-phosphate 3-phosphatidyltransferase (PGS1, P25578); Phosphatidate cytidylyltransferase, mitochondrial (TAM41, P53230); Phosphatidylglycerophosphatase GEP4, mitochondrial (GEP4, P38812); Protein UPS1, mitochondrial (UPS1, Q05776); Mitochondrial distribution and morphology protein 34 (MDM34, P53083); Phosphatidate cytidylyltransferase (CDS1, P38221); Mitochondrial distribution and morphology protein 35 (MDM35, O60200); Maintenance of mitochondrial morphology protein 1 (MMM1, P41800); Mitochondrial distribution and morphology protein 10 (MDM10, P18409); Mitochondrial distribution and morphology protein 12 (MDM12, Q92328); Cardiolipin synthase (CMP-forming) (CRD1, Q07560); lipase Cldp1 (CENPK1137D_3078, N1P9W4); transacylase Taz1p (CENPK1137D_1833, N1NWI7)

Metabolites:
(2E)-Hexadecenoyl-CoA; 1-MLCL(0:0/16:0/16:0/16:0); 1-palmitoylglycerol 3-phosphate; 2-MLCL(16:0/16:0/16:0/0:0); CDP-DG(14:1(11Z)/14:1(11Z)); CDP-DG(15:0/27:0); CL(14:1(11Z)/14:1(11Z)/15:0/27:0); Coenzyme A; Cytidine monophosphate; Cytidine triphosphate; Glycerol 3-phosphate; Glycerone phosphate; Hydrogen Ion; NADP; NADPH; PA(14:1(11Z)/14:1(11Z)); PG(16:0/16:0); PGP(16:0/16:0); Palmityl-CoA; Phosphate; Pyrophosphate; Water

Description:
The biosynthesis of cardiolipin (CL) begins in the endoplasmic reticulum. Glycerone phosphate interacts with an NADPH resulting in the release of NADP and glycerol 3-phosphate. Glycerol 3-phosphate reacts with glycerol-3-phosphate O-acyltransferase resulting in the release of 1-acyl-sn-glycerol 3-phosphate (lysophosphatidic acid or LysoPA). The resulting compound reacts with an acyl-CoA via lysophosphatidate acyltransferase, resulting in the release of a phosphatidic acid (PA or 1,2-diacyl-sn-glycerol 3-phosphate). Phosphatidic acid is transported to the mitochondrial outer membrane. Once in, it gets transported into the mitochondrial inner membrane. The phosphatidic acid reacts with cytidine triphosphate through a phosphatidate cytidyltransferase resulting in the release of a CDP-diacylglycerol (CDP-DG). The resulting compound reacts with a glycerol 3-phosphate through a CDP-diacylglycerol-glycerol-3-phosphate 3-phosphatidyltransferase resulting in the release of cytidine monophosphate and phosphatidylglycerophosphate (PGP). PGP reacts with phosphatidylglycerophosphatase GEP4 resulting in the release of phosphatidylglycerol (PG). PG reacts with a CDP-DG through a cardiolipin synthase resulting in the release of CL and cytidine monophosphate. Cardiolipin remodelling begins with the removal of an acyl chain to form 1-monolysocardiolipin (1-MLCL) via the lipase Cld1p. This is followed by the enzyme Taz1p transferring an acyl chain from a phospholipid (e.g. phosphatidylcholine) to reform cardiolipin.

References:
PMID 8196651, PMID 7961476, PMID 15210723, PMID 7476212, PMID 8789261, PMID 9169874, PMID 11544256, PMID 8196765, PMID 24374639, PMID 7608137, PMID 1332308, PMID 8972579, PMID 8203164